Carbohydrate Metabolism in an organism or community that the file does not name
Subsystem of SRR9220161.asm1 (Gibbons-Lab/2021_microbiome_course_data), a genome-scale metabolic model of an organism or community that the file does not name. It holds 10 reactions and 8 genes.
The model file names no subsystems; reactions are grouped by the subsystem or pathway that their identifiers have in BiGG, VMH, KEGG or MetaCyc, so a group may be only a fragment of its pathway.

reaction | equation | compartment | EC | gene rule | PMID
6PGALSZ_1: 6-phospho-beta-galactosidase | H2O + Lactose-6-phosphate <-> D-Galactose 6-phosphate + Beta-D-Glucose | cytosol | - | k141_56_55 | -
GLCBPP: ATP D-glucose 6-phosphotransferase | ATP + Beta-D-Glucose -> ADP + Beta D glucose 6 phosphate + H+ | cytosol | - | k141_275_30 | -
AB6PGH_1: Arbutin 6-phosphate glucohydrolase | Arbutin 6-phosphate + H2O -> Beta D glucose 6 phosphate + Hydroquinone | cytosol | - | k141_62_24 | -
ACOAM: Acetate CoA ligase AMP-forming | Acetate + ATP -> Acetyl adenylate + Diphosphate | cytosol | - | k141_51_112 | -
AACLAM: Acetyl adenylate CoA ligase AMP-forming | Acetyl adenylate + CoA <-> Acetyl-CoA + AMP | cytosol | - | k141_51_112 | -
HEX1_1: Hexokinase (D-glucose:ATP) | ATP + D-Glucose -> ADP + D-Glucose 6-phosphate + H+ | cytosol | - | k141_275_30 | -
HEX7_1: Hexokinase (D-fructose:ATP) | ATP + D-Fructose -> ADP + D-Fructose 6-phosphate + H+ | cytosol | - | k141_183_24 | -
NADS1_1: NAD synthase (nh3) | ATP + Deamino-NAD+ + Ammonium -> AMP + NAD+ + Diphosphate + H+ | cytosol | - | k141_51_48 | -
RBK2: Ribokinase reversible | ATP + D-Ribose -> ADP + Alpha-D-Ribose 5-phosphate + H+ | cytosol | - | k141_63_6 | -
T6PK: Tagatose-6-phosphate kinase | ATP + D-Tagatose 6-phosphate -> ADP + D-Tagatose 1,6-biphosphate + H+ | cytosol | - | k141_183_22 | -

Genes: k141_56_55, k141_51_112, k141_62_24, k141_275_30, k141_183_24, k141_51_48, k141_63_6, k141_183_22